One subsystem of 1852391.0 (lanl/friendlyNets), a genome-scale metabolic model of Clostridiales bacterium Marseille-P2986: 6 reactions and 7 genes.
The model file names no subsystems; reactions are grouped by the subsystem or pathway that their identifiers have in BiGG, VMH, KEGG or MetaCyc, so a group may be only a fragment of its pathway.

1. phosphate:oxaloacetate carboxy-lyase (adding phosphate;phosphoenolpyruvate-forming), EC 4.1.1.31
   Phosphate + Oxaloacetate + H+ <-> H2O + CO2 + Phosphoenolpyruvate  (cytosol)
   Genes: MCX7951678.1

2. oxaloacetate carboxy-lyase (pyruvate-forming), EC 1.1.1.38, 1.1.1.40, 4.1.1.112
   Oxaloacetate + H+ -> CO2 + Pyruvate  (cytosol)
   Genes: MCX7951969.1

3. ATP:pyruvate,phosphate phosphotransferase, EC 2.7.9.1
   ATP + Phosphate + Pyruvate -> PPi + AMP + Phosphoenolpyruvate + 2 H+  (cytosol)
   Genes: MCX7950932.1

4. Acetyl phosphate phosphohydrolase, EC 3.6.1.7
   H2O + Acetylphosphate -> Phosphate + Acetate + H+  (cytosol)
   Genes: MCX7950771.1 or MCX7951973.1

5. (S)-Malate:NADP+ oxidoreductase(oxaloacetate-decarboxylating), EC 1.1.1.40
   NADP + L-Malate -> NADPH + CO2 + Pyruvate  (cytosol)
   Genes: MCX7950408.1

6. Acetyl-CoA:formate C-acetyltransferase, EC 2.3.1.54
   Acetyl-CoA + Formate -> CoA + Pyruvate  (cytosol)
   Genes: MCX7950646.1

Subsystem: Pyruvate metabolism